Water-water cycle in an organism or community that the file does not name (part 11 of 17)
Subsystem of Model Exported from COBRA Toolbox (emilpaulitz/PCM), a genome-scale metabolic model of an organism or community that the file does not name. It holds 491 reactions and 61 genes.

329. photosystem II, EC 1.10.3.9
   2 H2O, water [chloroplast] + 4 H+, proton [chloroplast] + 4 Photon [chloroplast] + 2 Plastoquinone-9 [chloroplast] + 0.00851752 prot_G00051 [chloroplast] + 0.00847227 prot_G00218 [chloroplast] + 0.0043989 prot_G00343 [chloroplast] + 0.00585607 prot_G00358 [chloroplast] + 0.00354605 prot_G00440 [chloroplast] + 0.00411388 prot_G00501 [chloroplast] + 0.00334461 prot_G00683 [chloroplast] + 0.00721216 prot_G00953 [chloroplast] + 0.0106338 prot_G01359 [chloroplast] + 0.0118793 prot_G01575 [chloroplast] + 0.0170967 prot_G01602 [chloroplast] + 0.0033811 prot_G01625 [chloroplast] + 0.0254748 prot_G01667 [chloroplast] + 0.0144323 prot_P56761 [chloroplast] + 0.00342562 prot_P56779 [chloroplast] + 0.00150243 prot_P56781 [chloroplast] + 0.0025454 prot_P56782 [chloroplast] + 0.00239724 prot_P56790 [chloroplast] + 0.00163125 prot_P60129 [chloroplast] + 0.00139477 prot_P61839 [chloroplast] + 0.00161446 prot_P62095 [chloroplast] + 0.00152104 prot_P62100 [chloroplast] + 0.00138054 prot_P62109 [chloroplast] + 0.00172321 prot_P62113 [chloroplast] => O2, oxygen [chloroplast] + 4 H+, proton [thylakoidLumen] + 2 Plastoquinol-9 [chloroplast]
   Genes: ATws_4_CG10180 and ATws_4_CG10290 and ATws_4_CG10820 and ATws_4_CG10830 and AtCg00070 and AtCg00080 and AtCg00220 and AtCg00270 and AtCg00300 and AtCg00550 and AtCg00560 and AtCg00570 and AtCg00580 and AtCg00690 and AtCg00700 and ATws_4_1G15590 and ATws_4_1G43070 and ATws_4_1G60760 and ATws_4_1G71530 and ATws_4_2G14110 and ATws_4_2G29430 and ATws_4_3G30190 and ATws_4_4G28450 and ATws_4_5G64980

330. photosystem II, EC 1.10.3.9
   2 H2O, water [chloroplast] + 4 H+, proton [chloroplast] + 4 Photon [chloroplast] + 2 Plastoquinone-9 [chloroplast] + 0.00851752 prot_G00051 [chloroplast] + 0.00847227 prot_G00218 [chloroplast] + 0.0043989 prot_G00343 [chloroplast] + 0.00585607 prot_G00358 [chloroplast] + 0.00354605 prot_G00440 [chloroplast] + 0.00411388 prot_G00501 [chloroplast] + 0.00334461 prot_G00683 [chloroplast] + 0.0105954 prot_G00802 [chloroplast] + 0.00747528 prot_G01167 [chloroplast] + 0.0254748 prot_G01565 [chloroplast] + 0.0118793 prot_G01581 [chloroplast] + 0.0170967 prot_G01602 [chloroplast] + 0.0033811 prot_G01625 [chloroplast] + 0.0144323 prot_P56761 [chloroplast] + 0.00342562 prot_P56779 [chloroplast] + 0.00150243 prot_P56781 [chloroplast] + 0.0025454 prot_P56782 [chloroplast] + 0.00239724 prot_P56790 [chloroplast] + 0.00163125 prot_P60129 [chloroplast] + 0.00139477 prot_P61839 [chloroplast] + 0.00161446 prot_P62095 [chloroplast] + 0.00152104 prot_P62100 [chloroplast] + 0.00138054 prot_P62109 [chloroplast] + 0.00172321 prot_P62113 [chloroplast] => O2, oxygen [chloroplast] + 4 H+, proton [thylakoidLumen] + 2 Plastoquinol-9 [chloroplast]
   Genes: ATws_4_CG10240 and ATws_4_CG10820 and ATws_4_CG10830 and ATws_4_CG11260 and AtCg00070 and AtCg00080 and AtCg00220 and AtCg00270 and AtCg00300 and AtCg00550 and AtCg00560 and AtCg00570 and AtCg00580 and AtCg00690 and AtCg00700 and ATws_4_1G15590 and ATws_4_1G43070 and ATws_4_1G60760 and ATws_4_1G71530 and ATws_4_2G14110 and ATws_4_2G29430 and ATws_4_3G30190 and ATws_4_3G46140 and ATws_4_4G15270

331. photosystem II, EC 1.10.3.9
   2 H2O, water [chloroplast] + 4 H+, proton [chloroplast] + 4 Photon [chloroplast] + 2 Plastoquinone-9 [chloroplast] + 0.00851752 prot_G00051 [chloroplast] + 0.00847227 prot_G00218 [chloroplast] + 0.0043989 prot_G00343 [chloroplast] + 0.00585607 prot_G00358 [chloroplast] + 0.00354605 prot_G00440 [chloroplast] + 0.00411388 prot_G00501 [chloroplast] + 0.00334461 prot_G00683 [chloroplast] + 0.0105954 prot_G00802 [chloroplast] + 0.00747528 prot_G01167 [chloroplast] + 0.0170967 prot_G01574 [chloroplast] + 0.0033811 prot_G01577 [chloroplast] + 0.0118793 prot_G01581 [chloroplast] + 0.0254748 prot_G01672 [chloroplast] + 0.0144323 prot_P56761 [chloroplast] + 0.00342562 prot_P56779 [chloroplast] + 0.00150243 prot_P56781 [chloroplast] + 0.0025454 prot_P56782 [chloroplast] + 0.00239724 prot_P56790 [chloroplast] + 0.00163125 prot_P60129 [chloroplast] + 0.00139477 prot_P61839 [chloroplast] + 0.00161446 prot_P62095 [chloroplast] + 0.00152104 prot_P62100 [chloroplast] + 0.00138054 prot_P62109 [chloroplast] + 0.00172321 prot_P62113 [chloroplast] => O2, oxygen [chloroplast] + 4 H+, proton [thylakoidLumen] + 2 Plastoquinol-9 [chloroplast]
   Genes: ATws_4_CG10400 and ATws_4_CG10710 and ATws_4_CG10720 and ATws_4_CG11260 and AtCg00070 and AtCg00080 and AtCg00220 and AtCg00270 and AtCg00300 and AtCg00550 and AtCg00560 and AtCg00570 and AtCg00580 and AtCg00690 and AtCg00700 and ATws_4_1G15590 and ATws_4_1G43070 and ATws_4_1G60760 and ATws_4_1G71530 and ATws_4_2G14110 and ATws_4_2G29430 and ATws_4_3G30190 and ATws_4_3G46140 and ATws_4_4G15270

332. photosystem II, EC 1.10.3.9
   2 H2O, water [chloroplast] + 4 H+, proton [chloroplast] + 4 Photon [chloroplast] + 2 Plastoquinone-9 [chloroplast] + 0.00851752 prot_G00051 [chloroplast] + 0.00847227 prot_G00218 [chloroplast] + 0.0043989 prot_G00343 [chloroplast] + 0.00585607 prot_G00358 [chloroplast] + 0.00354605 prot_G00440 [chloroplast] + 0.00411388 prot_G00501 [chloroplast] + 0.00334461 prot_G00683 [chloroplast] + 0.0105954 prot_G00802 [chloroplast] + 0.00747528 prot_G01167 [chloroplast] + 0.0033811 prot_G01577 [chloroplast] + 0.0118793 prot_G01581 [chloroplast] + 0.0170967 prot_G01602 [chloroplast] + 0.0254748 prot_G01667 [chloroplast] + 0.0144323 prot_P56761 [chloroplast] + 0.00342562 prot_P56779 [chloroplast] + 0.00150243 prot_P56781 [chloroplast] + 0.0025454 prot_P56782 [chloroplast] + 0.00239724 prot_P56790 [chloroplast] + 0.00163125 prot_P60129 [chloroplast] + 0.00139477 prot_P61839 [chloroplast] + 0.00161446 prot_P62095 [chloroplast] + 0.00152104 prot_P62100 [chloroplast] + 0.00138054 prot_P62109 [chloroplast] + 0.00172321 prot_P62113 [chloroplast] => O2, oxygen [chloroplast] + 4 H+, proton [thylakoidLumen] + 2 Plastoquinol-9 [chloroplast]
   Genes: ATws_4_CG10290 and ATws_4_CG10720 and ATws_4_CG10820 and ATws_4_CG11260 and AtCg00070 and AtCg00080 and AtCg00220 and AtCg00270 and AtCg00300 and AtCg00550 and AtCg00560 and AtCg00570 and AtCg00580 and AtCg00690 and AtCg00700 and ATws_4_1G15590 and ATws_4_1G43070 and ATws_4_1G60760 and ATws_4_1G71530 and ATws_4_2G14110 and ATws_4_2G29430 and ATws_4_3G30190 and ATws_4_3G46140 and ATws_4_4G15270

333. photosystem II, EC 1.10.3.9
   2 H2O, water [chloroplast] + 4 H+, proton [chloroplast] + 4 Photon [chloroplast] + 2 Plastoquinone-9 [chloroplast] + 0.00851752 prot_G00051 [chloroplast] + 0.00847227 prot_G00218 [chloroplast] + 0.0043989 prot_G00343 [chloroplast] + 0.00585607 prot_G00358 [chloroplast] + 0.00354605 prot_G00440 [chloroplast] + 0.00411388 prot_G00501 [chloroplast] + 0.00334461 prot_G00683 [chloroplast] + 0.0105954 prot_G00802 [chloroplast] + 0.00747528 prot_G01167 [chloroplast] + 0.0170967 prot_G01574 [chloroplast] + 0.0118793 prot_G01581 [chloroplast] + 0.0033811 prot_G01625 [chloroplast] + 0.0254748 prot_G01667 [chloroplast] + 0.0144323 prot_P56761 [chloroplast] + 0.00342562 prot_P56779 [chloroplast] + 0.00150243 prot_P56781 [chloroplast] + 0.0025454 prot_P56782 [chloroplast] + 0.00239724 prot_P56790 [chloroplast] + 0.00163125 prot_P60129 [chloroplast] + 0.00139477 prot_P61839 [chloroplast] + 0.00161446 prot_P62095 [chloroplast] + 0.00152104 prot_P62100 [chloroplast] + 0.00138054 prot_P62109 [chloroplast] + 0.00172321 prot_P62113 [chloroplast] => O2, oxygen [chloroplast] + 4 H+, proton [thylakoidLumen] + 2 Plastoquinol-9 [chloroplast]
   Genes: ATws_4_CG10290 and ATws_4_CG10710 and ATws_4_CG10830 and ATws_4_CG11260 and AtCg00070 and AtCg00080 and AtCg00220 and AtCg00270 and AtCg00300 and AtCg00550 and AtCg00560 and AtCg00570 and AtCg00580 and AtCg00690 and AtCg00700 and ATws_4_1G15590 and ATws_4_1G43070 and ATws_4_1G60760 and ATws_4_1G71530 and ATws_4_2G14110 and ATws_4_2G29430 and ATws_4_3G30190 and ATws_4_3G46140 and ATws_4_4G15270

334. photosystem II, EC 1.10.3.9
   2 H2O, water [chloroplast] + 4 H+, proton [chloroplast] + 4 Photon [chloroplast] + 2 Plastoquinone-9 [chloroplast] + 0.00851752 prot_G00051 [chloroplast] + 0.00847227 prot_G00218 [chloroplast] + 0.0043989 prot_G00343 [chloroplast] + 0.00585607 prot_G00358 [chloroplast] + 0.00354605 prot_G00440 [chloroplast] + 0.00411388 prot_G00501 [chloroplast] + 0.00334461 prot_G00683 [chloroplast] + 0.0105954 prot_G00802 [chloroplast] + 0.00747528 prot_G01167 [chloroplast] + 0.0118793 prot_G01581 [chloroplast] + 0.0170967 prot_G01588 [chloroplast] + 0.0033811 prot_G01625 [chloroplast] + 0.0254748 prot_G01672 [chloroplast] + 0.0144323 prot_P56761 [chloroplast] + 0.00342562 prot_P56779 [chloroplast] + 0.00150243 prot_P56781 [chloroplast] + 0.0025454 prot_P56782 [chloroplast] + 0.00239724 prot_P56790 [chloroplast] + 0.00163125 prot_P60129 [chloroplast] + 0.00139477 prot_P61839 [chloroplast] + 0.00161446 prot_P62095 [chloroplast] + 0.00152104 prot_P62100 [chloroplast] + 0.00138054 prot_P62109 [chloroplast] + 0.00172321 prot_P62113 [chloroplast] => O2, oxygen [chloroplast] + 4 H+, proton [thylakoidLumen] + 2 Plastoquinol-9 [chloroplast]
   Genes: ATws_4_CG10400 and ATws_4_CG10590 and ATws_4_CG10830 and ATws_4_CG11260 and AtCg00070 and AtCg00080 and AtCg00220 and AtCg00270 and AtCg00300 and AtCg00550 and AtCg00560 and AtCg00570 and AtCg00580 and AtCg00690 and AtCg00700 and ATws_4_1G15590 and ATws_4_1G43070 and ATws_4_1G60760 and ATws_4_1G71530 and ATws_4_2G14110 and ATws_4_2G29430 and ATws_4_3G30190 and ATws_4_3G46140 and ATws_4_4G15270

335. photosystem II, EC 1.10.3.9
   2 H2O, water [chloroplast] + 4 H+, proton [chloroplast] + 4 Photon [chloroplast] + 2 Plastoquinone-9 [chloroplast] + 0.00851752 prot_G00051 [chloroplast] + 0.00847227 prot_G00218 [chloroplast] + 0.0043989 prot_G00343 [chloroplast] + 0.00585607 prot_G00358 [chloroplast] + 0.00354605 prot_G00440 [chloroplast] + 0.00411388 prot_G00501 [chloroplast] + 0.00334461 prot_G00683 [chloroplast] + 0.0105954 prot_G00802 [chloroplast] + 0.00747528 prot_G01167 [chloroplast] + 0.0254748 prot_G01565 [chloroplast] + 0.0033811 prot_G01577 [chloroplast] + 0.0118793 prot_G01581 [chloroplast] + 0.0170967 prot_G01602 [chloroplast] + 0.0144323 prot_P56761 [chloroplast] + 0.00342562 prot_P56779 [chloroplast] + 0.00150243 prot_P56781 [chloroplast] + 0.0025454 prot_P56782 [chloroplast] + 0.00239724 prot_P56790 [chloroplast] + 0.00163125 prot_P60129 [chloroplast] + 0.00139477 prot_P61839 [chloroplast] + 0.00161446 prot_P62095 [chloroplast] + 0.00152104 prot_P62100 [chloroplast] + 0.00138054 prot_P62109 [chloroplast] + 0.00172321 prot_P62113 [chloroplast] => O2, oxygen [chloroplast] + 4 H+, proton [thylakoidLumen] + 2 Plastoquinol-9 [chloroplast]
   Genes: ATws_4_CG10240 and ATws_4_CG10720 and ATws_4_CG10820 and ATws_4_CG11260 and AtCg00070 and AtCg00080 and AtCg00220 and AtCg00270 and AtCg00300 and AtCg00550 and AtCg00560 and AtCg00570 and AtCg00580 and AtCg00690 and AtCg00700 and ATws_4_1G15590 and ATws_4_1G43070 and ATws_4_1G60760 and ATws_4_1G71530 and ATws_4_2G14110 and ATws_4_2G29430 and ATws_4_3G30190 and ATws_4_3G46140 and ATws_4_4G15270

336. photosystem II, EC 1.10.3.9
   2 H2O, water [chloroplast] + 4 H+, proton [chloroplast] + 4 Photon [chloroplast] + 2 Plastoquinone-9 [chloroplast] + 0.00851752 prot_G00051 [chloroplast] + 0.00847227 prot_G00218 [chloroplast] + 0.0043989 prot_G00343 [chloroplast] + 0.00585607 prot_G00358 [chloroplast] + 0.00354605 prot_G00440 [chloroplast] + 0.00411388 prot_G00501 [chloroplast] + 0.00334461 prot_G00683 [chloroplast] + 0.0105954 prot_G00802 [chloroplast] + 0.00747528 prot_G01167 [chloroplast] + 0.0254748 prot_G01565 [chloroplast] + 0.0170967 prot_G01574 [chloroplast] + 0.0118793 prot_G01581 [chloroplast] + 0.0033811 prot_G01625 [chloroplast] + 0.0144323 prot_P56761 [chloroplast] + 0.00342562 prot_P56779 [chloroplast] + 0.00150243 prot_P56781 [chloroplast] + 0.0025454 prot_P56782 [chloroplast] + 0.00239724 prot_P56790 [chloroplast] + 0.00163125 prot_P60129 [chloroplast] + 0.00139477 prot_P61839 [chloroplast] + 0.00161446 prot_P62095 [chloroplast] + 0.00152104 prot_P62100 [chloroplast] + 0.00138054 prot_P62109 [chloroplast] + 0.00172321 prot_P62113 [chloroplast] => O2, oxygen [chloroplast] + 4 H+, proton [thylakoidLumen] + 2 Plastoquinol-9 [chloroplast]
   Genes: ATws_4_CG10240 and ATws_4_CG10710 and ATws_4_CG10830 and ATws_4_CG11260 and AtCg00070 and AtCg00080 and AtCg00220 and AtCg00270 and AtCg00300 and AtCg00550 and AtCg00560 and AtCg00570 and AtCg00580 and AtCg00690 and AtCg00700 and ATws_4_1G15590 and ATws_4_1G43070 and ATws_4_1G60760 and ATws_4_1G71530 and ATws_4_2G14110 and ATws_4_2G29430 and ATws_4_3G30190 and ATws_4_3G46140 and ATws_4_4G15270

337. photosystem II, EC 1.10.3.9
   2 H2O, water [chloroplast] + 4 H+, proton [chloroplast] + 4 Photon [chloroplast] + 2 Plastoquinone-9 [chloroplast] + 0.00851752 prot_G00051 [chloroplast] + 0.00847227 prot_G00218 [chloroplast] + 0.0043989 prot_G00343 [chloroplast] + 0.00585607 prot_G00358 [chloroplast] + 0.00354605 prot_G00440 [chloroplast] + 0.00411388 prot_G00501 [chloroplast] + 0.00334461 prot_G00683 [chloroplast] + 0.0105954 prot_G00802 [chloroplast] + 0.00747528 prot_G01167 [chloroplast] + 0.0170967 prot_G01574 [chloroplast] + 0.0033811 prot_G01577 [chloroplast] + 0.0118793 prot_G01581 [chloroplast] + 0.0254748 prot_G01667 [chloroplast] + 0.0144323 prot_P56761 [chloroplast] + 0.00342562 prot_P56779 [chloroplast] + 0.00150243 prot_P56781 [chloroplast] + 0.0025454 prot_P56782 [chloroplast] + 0.00239724 prot_P56790 [chloroplast] + 0.00163125 prot_P60129 [chloroplast] + 0.00139477 prot_P61839 [chloroplast] + 0.00161446 prot_P62095 [chloroplast] + 0.00152104 prot_P62100 [chloroplast] + 0.00138054 prot_P62109 [chloroplast] + 0.00172321 prot_P62113 [chloroplast] => O2, oxygen [chloroplast] + 4 H+, proton [thylakoidLumen] + 2 Plastoquinol-9 [chloroplast]
   Genes: ATws_4_CG10290 and ATws_4_CG10710 and ATws_4_CG10720 and ATws_4_CG11260 and AtCg00070 and AtCg00080 and AtCg00220 and AtCg00270 and AtCg00300 and AtCg00550 and AtCg00560 and AtCg00570 and AtCg00580 and AtCg00690 and AtCg00700 and ATws_4_1G15590 and ATws_4_1G43070 and ATws_4_1G60760 and ATws_4_1G71530 and ATws_4_2G14110 and ATws_4_2G29430 and ATws_4_3G30190 and ATws_4_3G46140 and ATws_4_4G15270

338. photosystem II, EC 1.10.3.9
   2 H2O, water [chloroplast] + 4 H+, proton [chloroplast] + 4 Photon [chloroplast] + 2 Plastoquinone-9 [chloroplast] + 0.00851752 prot_G00051 [chloroplast] + 0.00847227 prot_G00218 [chloroplast] + 0.0043989 prot_G00343 [chloroplast] + 0.00585607 prot_G00358 [chloroplast] + 0.00354605 prot_G00440 [chloroplast] + 0.00411388 prot_G00501 [chloroplast] + 0.00334461 prot_G00683 [chloroplast] + 0.0105954 prot_G00802 [chloroplast] + 0.00747528 prot_G01167 [chloroplast] + 0.0033811 prot_G01577 [chloroplast] + 0.0118793 prot_G01581 [chloroplast] + 0.0170967 prot_G01588 [chloroplast] + 0.0254748 prot_G01672 [chloroplast] + 0.0144323 prot_P56761 [chloroplast] + 0.00342562 prot_P56779 [chloroplast] + 0.00150243 prot_P56781 [chloroplast] + 0.0025454 prot_P56782 [chloroplast] + 0.00239724 prot_P56790 [chloroplast] + 0.00163125 prot_P60129 [chloroplast] + 0.00139477 prot_P61839 [chloroplast] + 0.00161446 prot_P62095 [chloroplast] + 0.00152104 prot_P62100 [chloroplast] + 0.00138054 prot_P62109 [chloroplast] + 0.00172321 prot_P62113 [chloroplast] => O2, oxygen [chloroplast] + 4 H+, proton [thylakoidLumen] + 2 Plastoquinol-9 [chloroplast]
   Genes: ATws_4_CG10400 and ATws_4_CG10590 and ATws_4_CG10720 and ATws_4_CG11260 and AtCg00070 and AtCg00080 and AtCg00220 and AtCg00270 and AtCg00300 and AtCg00550 and AtCg00560 and AtCg00570 and AtCg00580 and AtCg00690 and AtCg00700 and ATws_4_1G15590 and ATws_4_1G43070 and ATws_4_1G60760 and ATws_4_1G71530 and ATws_4_2G14110 and ATws_4_2G29430 and ATws_4_3G30190 and ATws_4_3G46140 and ATws_4_4G15270

339. photosystem II, EC 1.10.3.9
   2 H2O, water [chloroplast] + 4 H+, proton [chloroplast] + 4 Photon [chloroplast] + 2 Plastoquinone-9 [chloroplast] + 0.00851752 prot_G00051 [chloroplast] + 0.00847227 prot_G00218 [chloroplast] + 0.0043989 prot_G00343 [chloroplast] + 0.00585607 prot_G00358 [chloroplast] + 0.00354605 prot_G00440 [chloroplast] + 0.00411388 prot_G00501 [chloroplast] + 0.00334461 prot_G00683 [chloroplast] + 0.0105954 prot_G00802 [chloroplast] + 0.00747528 prot_G01167 [chloroplast] + 0.0118793 prot_G01581 [chloroplast] + 0.0170967 prot_G01588 [chloroplast] + 0.0033811 prot_G01625 [chloroplast] + 0.0254748 prot_G01667 [chloroplast] + 0.0144323 prot_P56761 [chloroplast] + 0.00342562 prot_P56779 [chloroplast] + 0.00150243 prot_P56781 [chloroplast] + 0.0025454 prot_P56782 [chloroplast] + 0.00239724 prot_P56790 [chloroplast] + 0.00163125 prot_P60129 [chloroplast] + 0.00139477 prot_P61839 [chloroplast] + 0.00161446 prot_P62095 [chloroplast] + 0.00152104 prot_P62100 [chloroplast] + 0.00138054 prot_P62109 [chloroplast] + 0.00172321 prot_P62113 [chloroplast] => O2, oxygen [chloroplast] + 4 H+, proton [thylakoidLumen] + 2 Plastoquinol-9 [chloroplast]
   Genes: ATws_4_CG10290 and ATws_4_CG10590 and ATws_4_CG10830 and ATws_4_CG11260 and AtCg00070 and AtCg00080 and AtCg00220 and AtCg00270 and AtCg00300 and AtCg00550 and AtCg00560 and AtCg00570 and AtCg00580 and AtCg00690 and AtCg00700 and ATws_4_1G15590 and ATws_4_1G43070 and ATws_4_1G60760 and ATws_4_1G71530 and ATws_4_2G14110 and ATws_4_2G29430 and ATws_4_3G30190 and ATws_4_3G46140 and ATws_4_4G15270

340. photosystem II, EC 1.10.3.9
   2 H2O, water [chloroplast] + 4 H+, proton [chloroplast] + 4 Photon [chloroplast] + 2 Plastoquinone-9 [chloroplast] + 0.00851752 prot_G00051 [chloroplast] + 0.00847227 prot_G00218 [chloroplast] + 0.0043989 prot_G00343 [chloroplast] + 0.00585607 prot_G00358 [chloroplast] + 0.00354605 prot_G00440 [chloroplast] + 0.00411388 prot_G00501 [chloroplast] + 0.00334461 prot_G00683 [chloroplast] + 0.00721216 prot_G00953 [chloroplast] + 0.0106338 prot_G01359 [chloroplast] + 0.0170967 prot_G01602 [chloroplast] + 0.0118793 prot_G01611 [chloroplast] + 0.0033811 prot_G01625 [chloroplast] + 0.0254748 prot_G01672 [chloroplast] + 0.0144323 prot_P56761 [chloroplast] + 0.00342562 prot_P56779 [chloroplast] + 0.00150243 prot_P56781 [chloroplast] + 0.0025454 prot_P56782 [chloroplast] + 0.00239724 prot_P56790 [chloroplast] + 0.00163125 prot_P60129 [chloroplast] + 0.00139477 prot_P61839 [chloroplast] + 0.00161446 prot_P62095 [chloroplast] + 0.00152104 prot_P62100 [chloroplast] + 0.00138054 prot_P62109 [chloroplast] + 0.00172321 prot_P62113 [chloroplast] => O2, oxygen [chloroplast] + 4 H+, proton [thylakoidLumen] + 2 Plastoquinol-9 [chloroplast]
   Genes: ATws_4_CG10030 and ATws_4_CG10400 and ATws_4_CG10820 and ATws_4_CG10830 and AtCg00070 and AtCg00080 and AtCg00220 and AtCg00270 and AtCg00300 and AtCg00550 and AtCg00560 and AtCg00570 and AtCg00580 and AtCg00690 and AtCg00700 and ATws_4_1G15590 and ATws_4_1G43070 and ATws_4_1G60760 and ATws_4_1G71530 and ATws_4_2G14110 and ATws_4_2G29430 and ATws_4_3G30190 and ATws_4_4G28450 and ATws_4_5G64980

341. photosystem II, EC 1.10.3.9
   2 H2O, water [chloroplast] + 4 H+, proton [chloroplast] + 4 Photon [chloroplast] + 2 Plastoquinone-9 [chloroplast] + 0.00851752 prot_G00051 [chloroplast] + 0.00847227 prot_G00218 [chloroplast] + 0.0043989 prot_G00343 [chloroplast] + 0.00585607 prot_G00358 [chloroplast] + 0.00354605 prot_G00440 [chloroplast] + 0.00411388 prot_G00501 [chloroplast] + 0.00334461 prot_G00683 [chloroplast] + 0.0105954 prot_G00802 [chloroplast] + 0.00747528 prot_G01167 [chloroplast] + 0.0254748 prot_G01565 [chloroplast] + 0.0170967 prot_G01574 [chloroplast] + 0.0033811 prot_G01577 [chloroplast] + 0.0118793 prot_G01581 [chloroplast] + 0.0144323 prot_P56761 [chloroplast] + 0.00342562 prot_P56779 [chloroplast] + 0.00150243 prot_P56781 [chloroplast] + 0.0025454 prot_P56782 [chloroplast] + 0.00239724 prot_P56790 [chloroplast] + 0.00163125 prot_P60129 [chloroplast] + 0.00139477 prot_P61839 [chloroplast] + 0.00161446 prot_P62095 [chloroplast] + 0.00152104 prot_P62100 [chloroplast] + 0.00138054 prot_P62109 [chloroplast] + 0.00172321 prot_P62113 [chloroplast] => O2, oxygen [chloroplast] + 4 H+, proton [thylakoidLumen] + 2 Plastoquinol-9 [chloroplast]
   Genes: ATws_4_CG10240 and ATws_4_CG10710 and ATws_4_CG10720 and ATws_4_CG11260 and AtCg00070 and AtCg00080 and AtCg00220 and AtCg00270 and AtCg00300 and AtCg00550 and AtCg00560 and AtCg00570 and AtCg00580 and AtCg00690 and AtCg00700 and ATws_4_1G15590 and ATws_4_1G43070 and ATws_4_1G60760 and ATws_4_1G71530 and ATws_4_2G14110 and ATws_4_2G29430 and ATws_4_3G30190 and ATws_4_3G46140 and ATws_4_4G15270

342. photosystem II, EC 1.10.3.9
   2 H2O, water [chloroplast] + 4 H+, proton [chloroplast] + 4 Photon [chloroplast] + 2 Plastoquinone-9 [chloroplast] + 0.00851752 prot_G00051 [chloroplast] + 0.00847227 prot_G00218 [chloroplast] + 0.0043989 prot_G00343 [chloroplast] + 0.00585607 prot_G00358 [chloroplast] + 0.00354605 prot_G00440 [chloroplast] + 0.00411388 prot_G00501 [chloroplast] + 0.00334461 prot_G00683 [chloroplast] + 0.0105954 prot_G00802 [chloroplast] + 0.00747528 prot_G01167 [chloroplast] + 0.0254748 prot_G01565 [chloroplast] + 0.0118793 prot_G01581 [chloroplast] + 0.0170967 prot_G01588 [chloroplast] + 0.0033811 prot_G01625 [chloroplast] + 0.0144323 prot_P56761 [chloroplast] + 0.00342562 prot_P56779 [chloroplast] + 0.00150243 prot_P56781 [chloroplast] + 0.0025454 prot_P56782 [chloroplast] + 0.00239724 prot_P56790 [chloroplast] + 0.00163125 prot_P60129 [chloroplast] + 0.00139477 prot_P61839 [chloroplast] + 0.00161446 prot_P62095 [chloroplast] + 0.00152104 prot_P62100 [chloroplast] + 0.00138054 prot_P62109 [chloroplast] + 0.00172321 prot_P62113 [chloroplast] => O2, oxygen [chloroplast] + 4 H+, proton [thylakoidLumen] + 2 Plastoquinol-9 [chloroplast]
   Genes: ATws_4_CG10240 and ATws_4_CG10590 and ATws_4_CG10830 and ATws_4_CG11260 and AtCg00070 and AtCg00080 and AtCg00220 and AtCg00270 and AtCg00300 and AtCg00550 and AtCg00560 and AtCg00570 and AtCg00580 and AtCg00690 and AtCg00700 and ATws_4_1G15590 and ATws_4_1G43070 and ATws_4_1G60760 and ATws_4_1G71530 and ATws_4_2G14110 and ATws_4_2G29430 and ATws_4_3G30190 and ATws_4_3G46140 and ATws_4_4G15270

343. photosystem II, EC 1.10.3.9
   2 H2O, water [chloroplast] + 4 H+, proton [chloroplast] + 4 Photon [chloroplast] + 2 Plastoquinone-9 [chloroplast] + 0.00851752 prot_G00051 [chloroplast] + 0.00847227 prot_G00218 [chloroplast] + 0.0043989 prot_G00343 [chloroplast] + 0.00585607 prot_G00358 [chloroplast] + 0.00354605 prot_G00440 [chloroplast] + 0.00411388 prot_G00501 [chloroplast] + 0.00334461 prot_G00683 [chloroplast] + 0.0105954 prot_G00802 [chloroplast] + 0.00747528 prot_G01167 [chloroplast] + 0.0033811 prot_G01577 [chloroplast] + 0.0118793 prot_G01581 [chloroplast] + 0.0170967 prot_G01588 [chloroplast] + 0.0254748 prot_G01667 [chloroplast] + 0.0144323 prot_P56761 [chloroplast] + 0.00342562 prot_P56779 [chloroplast] + 0.00150243 prot_P56781 [chloroplast] + 0.0025454 prot_P56782 [chloroplast] + 0.00239724 prot_P56790 [chloroplast] + 0.00163125 prot_P60129 [chloroplast] + 0.00139477 prot_P61839 [chloroplast] + 0.00161446 prot_P62095 [chloroplast] + 0.00152104 prot_P62100 [chloroplast] + 0.00138054 prot_P62109 [chloroplast] + 0.00172321 prot_P62113 [chloroplast] => O2, oxygen [chloroplast] + 4 H+, proton [thylakoidLumen] + 2 Plastoquinol-9 [chloroplast]
   Genes: ATws_4_CG10290 and ATws_4_CG10590 and ATws_4_CG10720 and ATws_4_CG11260 and AtCg00070 and AtCg00080 and AtCg00220 and AtCg00270 and AtCg00300 and AtCg00550 and AtCg00560 and AtCg00570 and AtCg00580 and AtCg00690 and AtCg00700 and ATws_4_1G15590 and ATws_4_1G43070 and ATws_4_1G60760 and ATws_4_1G71530 and ATws_4_2G14110 and ATws_4_2G29430 and ATws_4_3G30190 and ATws_4_3G46140 and ATws_4_4G15270

344. photosystem II, EC 1.10.3.9
   2 H2O, water [chloroplast] + 4 H+, proton [chloroplast] + 4 Photon [chloroplast] + 2 Plastoquinone-9 [chloroplast] + 0.00851752 prot_G00051 [chloroplast] + 0.00847227 prot_G00218 [chloroplast] + 0.0043989 prot_G00343 [chloroplast] + 0.00585607 prot_G00358 [chloroplast] + 0.00354605 prot_G00440 [chloroplast] + 0.00411388 prot_G00501 [chloroplast] + 0.00334461 prot_G00683 [chloroplast] + 0.0105954 prot_G00802 [chloroplast] + 0.00747528 prot_G01167 [chloroplast] + 0.0254748 prot_G01565 [chloroplast] + 0.0033811 prot_G01577 [chloroplast] + 0.0118793 prot_G01581 [chloroplast] + 0.0170967 prot_G01588 [chloroplast] + 0.0144323 prot_P56761 [chloroplast] + 0.00342562 prot_P56779 [chloroplast] + 0.00150243 prot_P56781 [chloroplast] + 0.0025454 prot_P56782 [chloroplast] + 0.00239724 prot_P56790 [chloroplast] + 0.00163125 prot_P60129 [chloroplast] + 0.00139477 prot_P61839 [chloroplast] + 0.00161446 prot_P62095 [chloroplast] + 0.00152104 prot_P62100 [chloroplast] + 0.00138054 prot_P62109 [chloroplast] + 0.00172321 prot_P62113 [chloroplast] => O2, oxygen [chloroplast] + 4 H+, proton [thylakoidLumen] + 2 Plastoquinol-9 [chloroplast]
   Genes: ATws_4_CG10240 and ATws_4_CG10590 and ATws_4_CG10720 and ATws_4_CG11260 and AtCg00070 and AtCg00080 and AtCg00220 and AtCg00270 and AtCg00300 and AtCg00550 and AtCg00560 and AtCg00570 and AtCg00580 and AtCg00690 and AtCg00700 and ATws_4_1G15590 and ATws_4_1G43070 and ATws_4_1G60760 and ATws_4_1G71530 and ATws_4_2G14110 and ATws_4_2G29430 and ATws_4_3G30190 and ATws_4_3G46140 and ATws_4_4G15270

345. photosystem II, EC 1.10.3.9
   2 H2O, water [chloroplast] + 4 H+, proton [chloroplast] + 4 Photon [chloroplast] + 2 Plastoquinone-9 [chloroplast] + 0.00851752 prot_G00051 [chloroplast] + 0.00847227 prot_G00218 [chloroplast] + 0.0043989 prot_G00343 [chloroplast] + 0.00585607 prot_G00358 [chloroplast] + 0.00354605 prot_G00440 [chloroplast] + 0.00411388 prot_G00501 [chloroplast] + 0.00334461 prot_G00683 [chloroplast] + 0.0105954 prot_G00802 [chloroplast] + 0.00747528 prot_G01167 [chloroplast] + 0.0118793 prot_G01575 [chloroplast] + 0.0170967 prot_G01602 [chloroplast] + 0.0033811 prot_G01625 [chloroplast] + 0.0254748 prot_G01672 [chloroplast] + 0.0144323 prot_P56761 [chloroplast] + 0.00342562 prot_P56779 [chloroplast] + 0.00150243 prot_P56781 [chloroplast] + 0.0025454 prot_P56782 [chloroplast] + 0.00239724 prot_P56790 [chloroplast] + 0.00163125 prot_P60129 [chloroplast] + 0.00139477 prot_P61839 [chloroplast] + 0.00161446 prot_P62095 [chloroplast] + 0.00152104 prot_P62100 [chloroplast] + 0.00138054 prot_P62109 [chloroplast] + 0.00172321 prot_P62113 [chloroplast] => O2, oxygen [chloroplast] + 4 H+, proton [thylakoidLumen] + 2 Plastoquinol-9 [chloroplast]
   Genes: ATws_4_CG10180 and ATws_4_CG10400 and ATws_4_CG10820 and ATws_4_CG10830 and AtCg00070 and AtCg00080 and AtCg00220 and AtCg00270 and AtCg00300 and AtCg00550 and AtCg00560 and AtCg00570 and AtCg00580 and AtCg00690 and AtCg00700 and ATws_4_1G15590 and ATws_4_1G43070 and ATws_4_1G60760 and ATws_4_1G71530 and ATws_4_2G14110 and ATws_4_2G29430 and ATws_4_3G30190 and ATws_4_3G46140 and ATws_4_4G15270

346. photosystem II, EC 1.10.3.9
   2 H2O, water [chloroplast] + 4 H+, proton [chloroplast] + 4 Photon [chloroplast] + 2 Plastoquinone-9 [chloroplast] + 0.00851752 prot_G00051 [chloroplast] + 0.00847227 prot_G00218 [chloroplast] + 0.0043989 prot_G00343 [chloroplast] + 0.00585607 prot_G00358 [chloroplast] + 0.00354605 prot_G00440 [chloroplast] + 0.00411388 prot_G00501 [chloroplast] + 0.00334461 prot_G00683 [chloroplast] + 0.0105954 prot_G00802 [chloroplast] + 0.00747528 prot_G01167 [chloroplast] + 0.0118793 prot_G01554 [chloroplast] + 0.0170967 prot_G01602 [chloroplast] + 0.0033811 prot_G01625 [chloroplast] + 0.0254748 prot_G01672 [chloroplast] + 0.0144323 prot_P56761 [chloroplast] + 0.00342562 prot_P56779 [chloroplast] + 0.00150243 prot_P56781 [chloroplast] + 0.0025454 prot_P56782 [chloroplast] + 0.00239724 prot_P56790 [chloroplast] + 0.00163125 prot_P60129 [chloroplast] + 0.00139477 prot_P61839 [chloroplast] + 0.00161446 prot_P62095 [chloroplast] + 0.00152104 prot_P62100 [chloroplast] + 0.00138054 prot_P62109 [chloroplast] + 0.00172321 prot_P62113 [chloroplast] => O2, oxygen [chloroplast] + 4 H+, proton [thylakoidLumen] + 2 Plastoquinol-9 [chloroplast]
   Genes: ATws_4_CG10110 and ATws_4_CG10400 and ATws_4_CG10820 and ATws_4_CG10830 and AtCg00070 and AtCg00080 and AtCg00220 and AtCg00270 and AtCg00300 and AtCg00550 and AtCg00560 and AtCg00570 and AtCg00580 and AtCg00690 and AtCg00700 and ATws_4_1G15590 and ATws_4_1G43070 and ATws_4_1G60760 and ATws_4_1G71530 and ATws_4_2G14110 and ATws_4_2G29430 and ATws_4_3G30190 and ATws_4_3G46140 and ATws_4_4G15270

347. photosystem II, EC 1.10.3.9
   2 H2O, water [chloroplast] + 4 H+, proton [chloroplast] + 4 Photon [chloroplast] + 2 Plastoquinone-9 [chloroplast] + 0.00851752 prot_G00051 [chloroplast] + 0.00847227 prot_G00218 [chloroplast] + 0.0043989 prot_G00343 [chloroplast] + 0.00585607 prot_G00358 [chloroplast] + 0.00354605 prot_G00440 [chloroplast] + 0.00411388 prot_G00501 [chloroplast] + 0.00334461 prot_G00683 [chloroplast] + 0.0105954 prot_G00802 [chloroplast] + 0.00747528 prot_G01167 [chloroplast] + 0.0118793 prot_G01575 [chloroplast] + 0.0033811 prot_G01577 [chloroplast] + 0.0170967 prot_G01602 [chloroplast] + 0.0254748 prot_G01672 [chloroplast] + 0.0144323 prot_P56761 [chloroplast] + 0.00342562 prot_P56779 [chloroplast] + 0.00150243 prot_P56781 [chloroplast] + 0.0025454 prot_P56782 [chloroplast] + 0.00239724 prot_P56790 [chloroplast] + 0.00163125 prot_P60129 [chloroplast] + 0.00139477 prot_P61839 [chloroplast] + 0.00161446 prot_P62095 [chloroplast] + 0.00152104 prot_P62100 [chloroplast] + 0.00138054 prot_P62109 [chloroplast] + 0.00172321 prot_P62113 [chloroplast] => O2, oxygen [chloroplast] + 4 H+, proton [thylakoidLumen] + 2 Plastoquinol-9 [chloroplast]
   Genes: ATws_4_CG10180 and ATws_4_CG10400 and ATws_4_CG10720 and ATws_4_CG10820 and AtCg00070 and AtCg00080 and AtCg00220 and AtCg00270 and AtCg00300 and AtCg00550 and AtCg00560 and AtCg00570 and AtCg00580 and AtCg00690 and AtCg00700 and ATws_4_1G15590 and ATws_4_1G43070 and ATws_4_1G60760 and ATws_4_1G71530 and ATws_4_2G14110 and ATws_4_2G29430 and ATws_4_3G30190 and ATws_4_3G46140 and ATws_4_4G15270

348. photosystem II, EC 1.10.3.9
   2 H2O, water [chloroplast] + 4 H+, proton [chloroplast] + 4 Photon [chloroplast] + 2 Plastoquinone-9 [chloroplast] + 0.00851752 prot_G00051 [chloroplast] + 0.00847227 prot_G00218 [chloroplast] + 0.0043989 prot_G00343 [chloroplast] + 0.00585607 prot_G00358 [chloroplast] + 0.00354605 prot_G00440 [chloroplast] + 0.00411388 prot_G00501 [chloroplast] + 0.00334461 prot_G00683 [chloroplast] + 0.0105954 prot_G00802 [chloroplast] + 0.00747528 prot_G01167 [chloroplast] + 0.0170967 prot_G01574 [chloroplast] + 0.0118793 prot_G01575 [chloroplast] + 0.0033811 prot_G01625 [chloroplast] + 0.0254748 prot_G01672 [chloroplast] + 0.0144323 prot_P56761 [chloroplast] + 0.00342562 prot_P56779 [chloroplast] + 0.00150243 prot_P56781 [chloroplast] + 0.0025454 prot_P56782 [chloroplast] + 0.00239724 prot_P56790 [chloroplast] + 0.00163125 prot_P60129 [chloroplast] + 0.00139477 prot_P61839 [chloroplast] + 0.00161446 prot_P62095 [chloroplast] + 0.00152104 prot_P62100 [chloroplast] + 0.00138054 prot_P62109 [chloroplast] + 0.00172321 prot_P62113 [chloroplast] => O2, oxygen [chloroplast] + 4 H+, proton [thylakoidLumen] + 2 Plastoquinol-9 [chloroplast]
   Genes: ATws_4_CG10180 and ATws_4_CG10400 and ATws_4_CG10710 and ATws_4_CG10830 and AtCg00070 and AtCg00080 and AtCg00220 and AtCg00270 and AtCg00300 and AtCg00550 and AtCg00560 and AtCg00570 and AtCg00580 and AtCg00690 and AtCg00700 and ATws_4_1G15590 and ATws_4_1G43070 and ATws_4_1G60760 and ATws_4_1G71530 and ATws_4_2G14110 and ATws_4_2G29430 and ATws_4_3G30190 and ATws_4_3G46140 and ATws_4_4G15270

349. photosystem II, EC 1.10.3.9
   2 H2O, water [chloroplast] + 4 H+, proton [chloroplast] + 4 Photon [chloroplast] + 2 Plastoquinone-9 [chloroplast] + 0.00851752 prot_G00051 [chloroplast] + 0.00847227 prot_G00218 [chloroplast] + 0.0043989 prot_G00343 [chloroplast] + 0.00585607 prot_G00358 [chloroplast] + 0.00354605 prot_G00440 [chloroplast] + 0.00411388 prot_G00501 [chloroplast] + 0.00334461 prot_G00683 [chloroplast] + 0.0105954 prot_G00802 [chloroplast] + 0.00747528 prot_G01167 [chloroplast] + 0.0118793 prot_G01575 [chloroplast] + 0.0170967 prot_G01602 [chloroplast] + 0.0033811 prot_G01625 [chloroplast] + 0.0254748 prot_G01667 [chloroplast] + 0.0144323 prot_P56761 [chloroplast] + 0.00342562 prot_P56779 [chloroplast] + 0.00150243 prot_P56781 [chloroplast] + 0.0025454 prot_P56782 [chloroplast] + 0.00239724 prot_P56790 [chloroplast] + 0.00163125 prot_P60129 [chloroplast] + 0.00139477 prot_P61839 [chloroplast] + 0.00161446 prot_P62095 [chloroplast] + 0.00152104 prot_P62100 [chloroplast] + 0.00138054 prot_P62109 [chloroplast] + 0.00172321 prot_P62113 [chloroplast] => O2, oxygen [chloroplast] + 4 H+, proton [thylakoidLumen] + 2 Plastoquinol-9 [chloroplast]
   Genes: ATws_4_CG10180 and ATws_4_CG10290 and ATws_4_CG10820 and ATws_4_CG10830 and AtCg00070 and AtCg00080 and AtCg00220 and AtCg00270 and AtCg00300 and AtCg00550 and AtCg00560 and AtCg00570 and AtCg00580 and AtCg00690 and AtCg00700 and ATws_4_1G15590 and ATws_4_1G43070 and ATws_4_1G60760 and ATws_4_1G71530 and ATws_4_2G14110 and ATws_4_2G29430 and ATws_4_3G30190 and ATws_4_3G46140 and ATws_4_4G15270

350. photosystem II, EC 1.10.3.9
   2 H2O, water [chloroplast] + 4 H+, proton [chloroplast] + 4 Photon [chloroplast] + 2 Plastoquinone-9 [chloroplast] + 0.00851752 prot_G00051 [chloroplast] + 0.00847227 prot_G00218 [chloroplast] + 0.0043989 prot_G00343 [chloroplast] + 0.00585607 prot_G00358 [chloroplast] + 0.00354605 prot_G00440 [chloroplast] + 0.00411388 prot_G00501 [chloroplast] + 0.00334461 prot_G00683 [chloroplast] + 0.0105954 prot_G00802 [chloroplast] + 0.00747528 prot_G01167 [chloroplast] + 0.0170967 prot_G01602 [chloroplast] + 0.0118793 prot_G01611 [chloroplast] + 0.0033811 prot_G01625 [chloroplast] + 0.0254748 prot_G01672 [chloroplast] + 0.0144323 prot_P56761 [chloroplast] + 0.00342562 prot_P56779 [chloroplast] + 0.00150243 prot_P56781 [chloroplast] + 0.0025454 prot_P56782 [chloroplast] + 0.00239724 prot_P56790 [chloroplast] + 0.00163125 prot_P60129 [chloroplast] + 0.00139477 prot_P61839 [chloroplast] + 0.00161446 prot_P62095 [chloroplast] + 0.00152104 prot_P62100 [chloroplast] + 0.00138054 prot_P62109 [chloroplast] + 0.00172321 prot_P62113 [chloroplast] => O2, oxygen [chloroplast] + 4 H+, proton [thylakoidLumen] + 2 Plastoquinol-9 [chloroplast]
   Genes: ATws_4_CG10030 and ATws_4_CG10400 and ATws_4_CG10820 and ATws_4_CG10830 and AtCg00070 and AtCg00080 and AtCg00220 and AtCg00270 and AtCg00300 and AtCg00550 and AtCg00560 and AtCg00570 and AtCg00580 and AtCg00690 and AtCg00700 and ATws_4_1G15590 and ATws_4_1G43070 and ATws_4_1G60760 and ATws_4_1G71530 and ATws_4_2G14110 and ATws_4_2G29430 and ATws_4_3G30190 and ATws_4_3G46140 and ATws_4_4G15270

351. photosystem II, EC 1.10.3.9
   2 H2O, water [chloroplast] + 4 H+, proton [chloroplast] + 4 Photon [chloroplast] + 2 Plastoquinone-9 [chloroplast] + 0.00851752 prot_G00051 [chloroplast] + 0.00847227 prot_G00218 [chloroplast] + 0.0043989 prot_G00343 [chloroplast] + 0.00585607 prot_G00358 [chloroplast] + 0.00354605 prot_G00440 [chloroplast] + 0.00411388 prot_G00501 [chloroplast] + 0.00334461 prot_G00683 [chloroplast] + 0.00721216 prot_G00953 [chloroplast] + 0.0106338 prot_G01359 [chloroplast] + 0.0254748 prot_G01565 [chloroplast] + 0.0118793 prot_G01575 [chloroplast] + 0.0170967 prot_G01602 [chloroplast] + 0.0033811 prot_G01625 [chloroplast] + 0.0144323 prot_P56761 [chloroplast] + 0.00342562 prot_P56779 [chloroplast] + 0.00150243 prot_P56781 [chloroplast] + 0.0025454 prot_P56782 [chloroplast] + 0.00239724 prot_P56790 [chloroplast] + 0.00163125 prot_P60129 [chloroplast] + 0.00139477 prot_P61839 [chloroplast] + 0.00161446 prot_P62095 [chloroplast] + 0.00152104 prot_P62100 [chloroplast] + 0.00138054 prot_P62109 [chloroplast] + 0.00172321 prot_P62113 [chloroplast] => O2, oxygen [chloroplast] + 4 H+, proton [thylakoidLumen] + 2 Plastoquinol-9 [chloroplast]
   Genes: ATws_4_CG10180 and ATws_4_CG10240 and ATws_4_CG10820 and ATws_4_CG10830 and AtCg00070 and AtCg00080 and AtCg00220 and AtCg00270 and AtCg00300 and AtCg00550 and AtCg00560 and AtCg00570 and AtCg00580 and AtCg00690 and AtCg00700 and ATws_4_1G15590 and ATws_4_1G43070 and ATws_4_1G60760 and ATws_4_1G71530 and ATws_4_2G14110 and ATws_4_2G29430 and ATws_4_3G30190 and ATws_4_4G28450 and ATws_4_5G64980